One subsystem of Bacteria_sp_5 (MetabioinfomicsLab/Sanguineti_2025_code), a genome-scale metabolic model of an organism or community that the file does not name: 6 reactions and 2 genes.

- H2O + ATP + L-Methionine -> PPi + Phosphate + H+ + S-Adenosyl-L-methionine in the cytosol. ATP:L-methionine S-adenosyltransferase (EC 2.5.1.6, 2.4.2.13), encoded by mca_mca_bin_89263_contig_123230_614_3. KEGG R00177; MetaNetX MNXR101407.
- S-Adenosyl-L-methionine + 3-Demethylubiquinone-9 <-> S-Adenosyl-homocysteine + Ubiquinone-9 in the cytosol. S-adenosyl-L-methionine:2-nonaprenyl-3-methyl-5-hydroxy-6-methoxy-1,4-benzoquinone 3-O-methyltransferase (EC 2.1.1.64), encoded by mca_mca_bin_89263_contig_1152_1674_550. KEGG R07235; MetaNetX MNXR110921.
- S-Adenosyl-L-methionine + 2-Octaprenyl-3-methyl-5-hydroxy-6-methoxy-1,4-benzoquinol <-> H+ + S-Adenosyl-homocysteine + Ubiquinol-8 in the cytosol. 5-demethylubiquinone-8 methyltransferase (EC 2.1.1.64), encoded by mca_mca_bin_89263_contig_1152_1674_550. MetaNetX MNXR97527.
- S-Adenosyl-L-methionine + 2-Octaprenyl-3-methyl-5-hydroxy-6-methoxy-1,4-benzoquinone <-> H+ + S-Adenosyl-homocysteine + Ubiquinone-8 in the cytosol. 3-demethylubiquinone-9 3-o-methyltransferase (EC 2.1.1.64), encoded by mca_mca_bin_89263_contig_1152_1674_550. KEGG R05614; MetaNetX MNXR109714.
- S-Adenosyl-L-methionine + 2-Polyprenyl-3-methyl-5-hydroxy-6-methoxy-1,4-benzoquinone <-> H+ + S-Adenosyl-homocysteine + Q in the cytosol. R08781 (EC 2.1.1.64), encoded by mca_mca_bin_89263_contig_1152_1674_550.
- H2O + ATP + Selenomethionine -> PPi + Phosphate + H+ + Se-Adenosylselenomethionine in the cytosol. ATP:L-selenomethione S-adenosyltransferase (EC 2.5.1.6, 2.4.2.13), encoded by mca_mca_bin_89263_contig_123230_614_3. KEGG R04771; MetaNetX MNXR104321.

Genes: mca_mca_bin_89263_contig_123230_614_3, mca_mca_bin_89263_contig_1152_1674_550

Subsystem: seed.pwy394